AGORA2 Escherichia coli P0302293 4: Pyruvate metabolism
Organism: Escherichia coli P0302293 4
24 reactions and 35 genes.

1. acetaldehyde dehydrogenase (acetylating), EC 1.2.1.10
   Acetaldehyde + CoA + NAD+ <=> Acetyl-CoA + H+ + NADH  (cytosol)
   Genes: ECP03022934_RS15215 or ECP03022934_RS08220

2. Acetyl-CoA:carbon-dioxide ligase (ADP-forming), EC 6.4.1.2
   Acetyl-CoA + Carboxybiotin-carboxyl-carrier protein => Holocarboxylase (biotin covalent bound to Lys residue of apoC) + Malonyl-CoA  (cytosol)
   Genes: ECP03022934_RS02320 and ECP03022934_RS14115

3. Pyruvate-flavodoxin oxidoreductase (EC 1.2.7.-), EC 1.2.7.1
   Acetyl-CoA + CO2 + Reduced ferredoxin <=> CoA + Oxidized ferredoxin + H+ + Pyruvate  (cytosol)
   Genes: ECP03022934_RS10965

4. D-Lactate Dehydrogenase, EC 1.1.1.28
   D-lactate + NAD+ <=> H+ + NADH + Pyruvate  (cytosol)
   Genes: ECP03022934_RS13220 or ECP03022934_RS10950

5. pyruvate formate lyase, EC 2.3.1.54
   CoA + Pyruvate => Acetyl-CoA + Formate  (cytosol)
   Genes: (ECP03022934_RS05660 or ECP03022934_RS23995 or ECP03022934_RS19705) or (ECP03022934_RS06065 or ECP03022934_RS24000 or ECP03022934_RS05665)

6. phosphotransacetylase, EC 2.3.1.8
   Acetyl-CoA + phosphate <=> Acetyl phosphate + CoA  (cytosol)
   Genes: ECP03022934_RS14020

7. acetate kinase, EC 2.7.2.1
   Acetate + ATP <=> Acetyl phosphate + ADP  (cytosol)
   Genes: ECP03022934_RS19710 or ECP03022934_RS14015

8. acylphosphatase (2), EC 3.6.1.7
   Acetyl phosphate + H2O => Acetate + H+ + phosphate  (cytosol)
   Genes: ECP03022934_RS06410

9. Formate-hydrogen lyase, EC 1.2.1.2, 1.12.1.2
   Formate + H+ => CO2 + Hydrogen  (cytosol)

10. pyruvate oxidase, EC 1.2.2.2
   H2O + Pyruvate + Ubiquinone-8 => Acetate + CO2 + Ubiquinol-8  (cytosol)
   Genes: ECP03022934_RS05905

11. 2-Oxogluterate synthase, EC 1.2.4.2, 1.8.1.4, 2.3.1.61
   CO2 + NADH + Succinyl-CoA => 2-Oxoglutarate + CoA + NAD+  (cytosol)
   Genes: ECP03022934_RS05245 or ECP03022934_RS05250

12. alcohol dehydrogenase (glycerol), EC 1.1.1.1
   D-Glyceraldehyde + H+ + NADH <=> Glycerol + NAD+  (cytosol)
   Genes: ECP03022934_RS08220 or ECP03022934_RS25590 or ECP03022934_RS08925 or ECP03022934_RS22035 or ECP03022934_RS03315

13. Lactaldehyde Dehydrogenase, EC 1.2.1.22
   H2O + (S)-lactaldehyde + NAD+ => 2 H+ + L-lactate + NADH  (cytosol)
   Genes: ECP03022934_RS22030 or ECP03022934_RS10800

14. L-Lactate dehydrogenase, irreversible
   2 Ferricytochrome c + L-lactate => 2 Ferrocytochrome C + 2 H+ + Pyruvate  (cytosol)
   Genes: ECP03022934_RS22145

15. L-Lactate dehydrogenase (ubiquinone), EC 1.1.2.3
   L-lactate + Ubiquinone-8 => Pyruvate + Ubiquinol-8  (cytosol)
   Genes: ECP03022934_RS22145

16. L-Lactate dehydrogenase (menaquinone), EC 1.1.2.3
   L-lactate + Menaquinone 8 => Menaquinol 8 + Pyruvate  (cytosol)
   Genes: ECP03022934_RS22145

17. Malic Enzyme (NADP), EC 1.1.1.40
   L-malate + NADP+ => CO2 + NADPH + Pyruvate  (cytosol)
   Genes: ECP03022934_RS15255

18. phosphoenolpyruvate carboxylase, reversible, EC 4.1.1.31
   H+ + Oxaloacetate + phosphate <=> CO2 + H2O + Phosphoenolpyruvate  (cytosol)
   Genes: ECP03022934_RS24020

19. Dihydroxyacetone phosphotransferase, EC 2.7.1.121
   glycerone + Phosphoenolpyruvate => Dihydroxyacetone phosphate + Pyruvate  (cytosol)
   Genes: ECP03022934_RS08000 or ECP03022934_RS08000 or ECP03022934_RS08000 or ECP03022934_RS08005 or ECP03022934_RS08000 or ECP03022934_RS08010

20. Methylglyoxal Synthase, EC 4.2.3.3
   Dihydroxyacetone phosphate => methylglyoxal + phosphate  (cytosol)
   Genes: ECP03022934_RS06380

21. Lactoylglutathione Lyase, EC 4.4.1.5
   Reduced glutathione + methylglyoxal => (R)-S-lactoylglutathionate(1-)  (cytosol)
   Genes: ECP03022934_RS09990

22. Hydroxyacylglutathione Hydrolase, EC 3.1.2.6
   H2O + (R)-S-lactoylglutathionate(1-) => Reduced glutathione + H+ + D-lactate  (cytosol)
   Genes: ECP03022934_RS02460

23. D-Lactate dehydrogenase irreversible, EC 1.1.2.4, 1.1.2.5
   2 Ferricytochrome c + D-lactate => 2 Ferrocytochrome C + 2 H+ + Pyruvate  (cytosol)
   Genes: ECP03022934_RS13220 or ECP03022934_RS10950

24. D-lactate dehydrogenase, EC 1.1.2.4
   D-lactate + Ubiquinone-8 => Pyruvate + Ubiquinol-8  (cytosol)
   Genes: ECP03022934_RS13220 or ECP03022934_RS10950

Genes: ECP03022934_RS15215, ECP03022934_RS08220, ECP03022934_RS02320, ECP03022934_RS14115, ECP03022934_RS19710, ECP03022934_RS14015, ECP03022934_RS06410, ECP03022934_RS05245, ECP03022934_RS05250, ECP03022934_RS25590, ECP03022934_RS08925, ECP03022934_RS22035, ECP03022934_RS03315, ECP03022934_RS08000, ECP03022934_RS08005, ECP03022934_RS08010, ECP03022934_RS13220, ECP03022934_RS10950, ECP03022934_RS02460, ECP03022934_RS22030, ECP03022934_RS10800, ECP03022934_RS09990, ECP03022934_RS22145, ECP03022934_RS15255, ECP03022934_RS06380, ECP03022934_RS05660, ECP03022934_RS23995, ECP03022934_RS19705, ECP03022934_RS06065, ECP03022934_RS24000, ECP03022934_RS05665, ECP03022934_RS10965, ECP03022934_RS05905, ECP03022934_RS24020, ECP03022934_RS14020